Pathway: Ribosome - Pseudomonas aeruginosa LESB58
KEGG pathway pag03010
Organism: Pseudomonas aeruginosa LESB58 (Prokaryotes > Bacteria > other Gammaproteobacteria > Pseudomonas)
Derived from the reference map by orthology, which does not show that the pathway is active here.
Class: Genetic Information Processing > Translation

## Genes
- PLES_06472: 16S ribosomal RNA [K01977]
- PLES_46606: 16S ribosomal RNA [K01977]
- PLES_50756: 16S ribosomal RNA [K01977]
- PLES_57646: 16S ribosomal RNA [K01977]
- PLES_06475: 23S ribosomal RNA [K01980]
- PLES_46603: 23S ribosomal RNA [K01980]
- PLES_50753: 23S ribosomal RNA [K01980]
- PLES_57643: 23S ribosomal RNA [K01980]
- PLES_06476: 5S ribosomal RNA [K01985]
- PLES_46602: 5S ribosomal RNA [K01985]
- PLES_50752: 5S ribosomal RNA [K01985]
- PLES_57642: 5S ribosomal RNA [K01985]
- rpsA (PLES_19061): 30S ribosomal protein S1 [K02945]
- rpsB (PLES_13791): 30S ribosomal protein S2 [K02967]
- rpsC (PLES_06711): 30S ribosomal protein S3 [K02982]
- rpsD (PLES_06881): 30S ribosomal protein S4 [K02986]
- rpsE (PLES_06821): 30S ribosomal protein S5 [K02988]
- rpsF (PLES_53211): 30S ribosomal protein S6 [K02990]
- rpsG (PLES_06611): 30S ribosomal protein S7 [K02992]
- rpsH (PLES_06791): 30S ribosomal protein S8 [K02994]
- rpsI (PLES_48111): 30S ribosomal protein S9 [K02996]
- rpsJ (PLES_06641): 30S ribosomal protein S10 [K02946]
- rpsK (PLES_06871): 30S ribosomal protein S11 [K02948]
- rpsL (PLES_06601): 30S ribosomal protein S12 [K02950]
- rpsM (PLES_06861): 30S ribosomal protein S13 [K02952]
- rpsN (PLES_06781): 30S ribosomal protein S14 [K02954]
- rpsO (PLES_51261): 30S ribosomal protein S15 [K02956]
- rpsP (PLES_12351): 30S ribosomal protein S16 [K02959]
- rpsQ (PLES_06741): 30S ribosomal protein S17 [K02961]
- rpsR (PLES_53201): 30S ribosomal protein S18 [K02963]
- rpsS (PLES_06691): 30S ribosomal protein S19 [K02965]
- rpsT (PLES_49461): 30S ribosomal protein S20 [K02968]
- rpsU (PLES_05761): 30S ribosomal protein S21 [K02970]
- rplA (PLES_06551): 50S ribosomal protein L1 [K02863]
- rplB (PLES_06681): 50S ribosomal protein L2 [K02886]
- rplC (PLES_06651): 50S ribosomal protein L3 [K02906]
- rplD (PLES_06661): 50S ribosomal protein L4 [K02926]
- rplE (PLES_06771): 50S ribosomal protein L5 [K02931]
- rplF (PLES_06801): 50S ribosomal protein L6 [K02933]
- rplI (PLES_53181): 50S ribosomal protein L9 [K02939]
- rplJ (PLES_06561): 50S ribosomal protein L10 [K02864]
- rplK (PLES_06541): 50S ribosomal protein L11 [K02867]
- rplL (PLES_06571): 50S ribosomal protein L7 / L12 [K02935]
- rplM (PLES_48121): 50S ribosomal protein L13 [K02871]
- rplN (PLES_06751): 50S ribosomal protein L14 [K02874]
- rplO (PLES_06841): 50S ribosomal protein L15 [K02876]
- rplP (PLES_06721): 50S ribosomal protein L16 [K02878]
- rplQ (PLES_06901): 50S ribosomal protein L17 [K02879]
- rplR (PLES_06811): 50S ribosomal protein L18 [K02881]
- rplS (PLES_12381): 50S ribosomal protein L19 [K02884]
- rplT (PLES_23421): 50S ribosomal protein L20 [K02887]
- rplU (PLES_49511): 50S ribosomal protein L21 [K02888]
- rplV (PLES_06701): 50S ribosomal protein L22 [K02890]
- rplW (PLES_06671): 50S ribosomal protein L23 [K02892]
- rplX (PLES_06761): 50S ribosomal protein L24 [K02895]
- PLES_50571: probable ribosomal protein L25 [K02897]
- rpmA (PLES_49501): 50S ribosomal protein L27 [K02899]
- rpmB (PLES_57111): 50S ribosomal protein L28 [K02902]
- rpmC (PLES_06731): 50S ribosomal protein L29 [K02904]
- rpmD (PLES_06831): 50S ribosomal protein L30 [K02907]
- PLES_14341: putative ribosomal protein, L31P family [K02909]
- rpmE (PLES_54391): 50S ribosomal protein L31 [K02909]
- rpmF (PLES_20931): 50S ribosomal protein L32 [K02911]
- rpmG (PLES_57101): 50S ribosomal protein L33 [K02913]
- rpmI (PLES_23411): 50S ribosomal protein L35 [K02916]
- PLES_14351: putative 50S ribosomal protein L36 [K02919]
